Cardiolipin Biosynthesis CL(11:0/i-16:0/i-16:0/i-19:0) (SMP0615120)

Organism: Rattus norvegicus
Category: Metabolite Pathway / Metabolic
Propagated by homology from SMP0188318

Summary:
Cardiolipin (CL) is an important component of the inner mitochondrial membrane where it constitutes about 20% of the total lipid composition. It is essential for the optimal function of numerous enzymes that are involved in mitochondrial energy metabolism (Wikipedia). Cardiolipin biosynthesis occurs mainly in the mitochondria, but there also exists an alternative synthesis route for CDP-diacylglycerol that takes place in the endoplasmic reticulum. This second route may supplement this pathway. All membrane-localized enzymes are coloured dark green in the image. First, dihydroxyacetone phosphate (or glycerone phosphate) from glycolysis is used by the cytosolic enzyme glycerol-3-phosphate dehydrogenase [NAD(+)] to synthesize sn-glycerol 3-phosphate. Second, the mitochondrial outer membrane enzyme glycerol-3-phosphate acyltransferase esterifies an acyl-group to the sn-1 position of sn-glycerol 3-phosphate to form 1-acyl-sn-glycerol 3-phosphate (lysophosphatidic acid or LPA). Third, the enzyme 1-acyl-sn-glycerol-3-phosphate acyltransferase converts LPA into phosphatidic acid (PA or 1,2-diacyl-sn-glycerol 3-phosphate) by esterifying an acyl-group to the sn-2 position of the glycerol backbone. PA is then transferred to the inner mitochondrial membrane to continue cardiolipin synthesis. Fourth, magnesium-dependent phosphatidate cytidylyltransferase catalyzes the conversion of PA into CDP-diacylglycerol. Fifth, CDP-diacylglycerol--glycerol-3-phosphate 3-phosphatidyltransferase synthesizes phosphatidylglycerophosphate (PGP). Sixth, phosphatidylglycerophosphatase and protein-tyrosine phosphatase dephosphorylates PGP to form phosphatidylglycerol (PG). Last, cardiolipin synthase catalyzes the synthesis of cardiolipin by transferring a phosphatidyl group from a second CDP-diacylglycerol to PG. It requires a divalent metal cation cofactor.

References:
PMID 15057822, PMID 22673903, PMID 15489334, PMID 15632090